aliphatic glucosinolate biosynthesis, side chain elongation cycle in an organism or community that the file does not name
Subsystem of filtered-Reactions.tbl (DriesClose/Validation-PaRMMoSaHN), a genome-scale metabolic model of an organism or community that the file does not name. It holds 3 reactions and 1 gene.

- NAD + D-erythro-3-Methylmalate → CO2 + NADH + 2-Oxobutyrate in the cytosol. (2R,3S)-3-methylmalate:NAD+ oxidoreductase (EC 1.1.1.85), encoded by MAHDIM_06870.
- NAD + 3-Isopropylmalate ⇌ H+ + NADH + 2-isopropyl-3-oxosuccinate in the cytosol. 3-Isopropylmalate:NAD+ oxidoreductase (EC 1.1.1.85), encoded by MAHDIM_06870.
- NAD + 3-Isopropylmalate → CO2 + NADH + 4MOP in the cytosol. 3-isopropylmalate dehydrogenase (EC 1.1.1.85), encoded by MAHDIM_06870.